Pathway: Degradation of aromatic compounds - Pseudoleptotrichia goodfellowii
KEGG pathway lgo01220
Organism: Pseudoleptotrichia goodfellowii (Prokaryotes > Bacteria > Fusobacteriota > Pseudoleptotrichia)
The steps and any description are KEGG's general ones. This genome's genes are matched to them by orthology.
Class: Pathway map

Reactions
  Catechol => 2-Hydroxymuconate semialdehyde. Catechol + Oxygen <=> 2-Hydroxymuconate semialdehyde (R00816, EC 1.13.11.2). Catalysed by catechol 2,3-dioxygenase: JCM16774_1431.
  Acetaldehyde => Acetyl-CoA. Acetaldehyde + CoA + NAD+ <=> Acetyl-CoA + NADH + H+ (R00228, EC 1.2.1.10). Catalysed by acetaldehyde dehydrogenase / alcohol dehydrogenase: JCM16774_2092.
  4-Methylcatechol => 2-Hydroxy-5-methyl-cis,cis-muconic semialdehyde. 4-Methylcatechol + Oxygen <=> 2-Hydroxy-5-methyl-cis,cis-muconic semialdehyde (R05295, EC 1.13.11.2). Catalysed by catechol 2,3-dioxygenase: JCM16774_1431.
  2,3-Dihydroxytoluene => 2-Hydroxy-6-keto-2,4-heptadienoate. 2,3-Dihydroxytoluene + Oxygen <=> 2-Hydroxy-6-keto-2,4-heptadienoate (R04089, EC 1.13.11.2). Catalysed by catechol 2,3-dioxygenase: JCM16774_1431.
  3-Vinylcatechol => 2-Hydroxy-6-oxoocta-2,4,7-trienoate. 3-Vinylcatechol + Oxygen <=> 2-Hydroxy-6-oxoocta-2,4,7-trienoate (R05404, EC 1.13.11.2). Catalysed by catechol 2,3-dioxygenase: JCM16774_1431.
  1-Hydroxymethylnaphthalene => 1-Naphthaldehyde. 1-Hydroxymethylnaphthalene + NAD+ <=> 1-Naphthaldehyde + NADH + H+ (R06917, EC 1.1.1.1). Catalysed by acetaldehyde dehydrogenase / alcohol dehydrogenase: JCM16774_2092; alcohol dehydrogenase, propanol-preferring: JCM16774_1483.
  (2-Naphthyl)methanol => 2-Naphthaldehyde. (2-Naphthyl)methanol + NAD+ <=> 2-Naphthaldehyde + NADH + H+ (R06927, EC 1.1.1.1). Catalysed by acetaldehyde dehydrogenase / alcohol dehydrogenase: JCM16774_2092; alcohol dehydrogenase, propanol-preferring: JCM16774_1483.
